One subsystem of AGORA2 Cutibacterium acnes HL110PA3, a genome-scale metabolic model of Cutibacterium acnes HL110PA3, version 2.01: 26 reactions and 32 genes.

reaction | equation | compartment | EC | gene rule | PMID
1-Pyrroline-4-hydroxy-2-carboxylate aminohydrolase (decyclizing) | 1-Pyrroline-4-hydroxy-2-carboxylate + H2O + H+ <=> 2,5-Dioxopentanoate + Ammonium | cytosol | 3.5.4.22 | WP_002514517.1 or HMPREF9577_RS06075 | -
5-deoxyadenosine nuclosidase | 5-Deoxyadenosine + H2O => 5-deoxyribose + Adenine | cytosol | - | - | -
acetylglutamate kinase | N-acetyl-L-glutamate(2-) + ATP => N-acetyl-L-gamma-glutamyl phosphate(3-) + ADP | cytosol | 2.7.2.8 | 765079.3.56_19.peg | -
acetylornithine transaminase | N(2)-acetyl-L-ornithine + 2-Oxoglutarate <=> 2-acetamido-5-oxopentanoate + L-glutamate | cytosol | 2.6.1.11 | 765079.3.57_7.peg or 765079.3.58_7.peg | -
glutamate 5-kinase | ATP + L-glutamate => ADP + L-Glutamate 5-phosphate | cytosol | 2.7.2.11 | 765079.3.2032.peg | -
Glutamate-5-semialdehyde dehydrogenase, reversible | L-Glutamate 5-phosphate + H+ + NADPH <=> L-Glutamate 5-semialdehyde + NADP+ + phosphate | cytosol | 1.2.1.41 | 765079.3.2031.peg | -
L-Ornithine:2-oxo-acid aminotransferase | 2-Oxocarboxylate + Ornithine <=> L-Glutamate 5-semialdehyde + H+ + L-2-Amino acid | cytosol | - | WP_002514073.1 | -
L-ornithine:2-oxoglutarate aminotransferase | 2-Oxoglutarate + Ornithine <=> 3,4-Dihydro-2H-Pyrrole-2-carboxylate + L-glutamate + H2O + H+ | cytosol | - | WP_002514073.1 | -
Adenosylmethionine Decarboxylase | S-Adenosyl-L-methionine + H+ => S-Adenosylmethioninamine + CO2 | cytosol | 4.1.1.50 | - | -
allophanate hydrolase | Allophanate + H2O + 3 H+ => 2 CO2 + 2 Ammonium | cytosol | 3.5.1.54 | (WP_002513006.1 or WP_002513005.1) or (HMPREF9577_RS07925 and HMPREF9577_RS07920) | -
L-Arginine:glycine amidinotransferase | 4-Aminobutanoate + L-arginine <=> 4-Guanidinobutanoate + Ornithine | cytosol | - | HMPREF9577_RS07115 or WP_002513190.1 | -
ornithine cyclodeaminase | Ornithine => Ammonium + L-proline | cytosol | 4.3.1.12 | 765079.3.1592.peg | -
L-ProlineNADP+ 5-oxidoreductase | NADP+ + L-proline <=> 1-Pyrroline-5-carboxylate + 2 H+ + NADPH | cytosol | 1.5.1.2 | WP_002533261.1 or HMPREF9577_RS07765 | -
L-ProlineNAD+ 5-Oxidoreductase | NAD+ + L-proline => 1-Pyrroline-5-carboxylate + 2 H+ + NADH | cytosol | 1.5.1.2, 1.5.99.8 | WP_002533261.1 or HMPREF9577_RS07765 | -
Proline Dehydrogenase | FAD + L-proline => 1-Pyrroline-5-carboxylate + FADH2 + H+ | cytosol | 1.5.-.-, 1.5.99.8 | HMPREF9577_RS00725 or HMPREF9577_RS07780 | -
ornithine transaminase | 2-Oxoglutarate + Ornithine => L-Glutamate 5-semialdehyde + L-glutamate | cytosol | 2.6.1.13 | WP_002514073.1 | -
Arginine deiminase | L-arginine + H2O => L-citrulline + Ammonium | cytosol | 3.5.3.6 | (WP_002514114.1 or HMPREF9577_RS00595) or (WP_002514114.1 or HMPREF9577_RS00595) | -
Carbamate kinase | ATP + CO2 + Ammonium <=> ADP + Carbamoyl phosphate + 2 H+ | cytosol | 2.7.2.2 | HMPREF9577_RS00605 or WP_002533422.1 | -
N-acetylornithine carbamoyltransferase | N(2)-acetyl-L-ornithine + Carbamoyl phosphate => N-Acetyl-L-citrulline + phosphate | cytosol | 2.1.3.9 | WP_002512665.1 or HMPREF9577_RS09470 | -
Creatinine iminohydrolase | creatinine + H2O + H+ <=> N-Methylhydantoin + Ammonium | cytosol | - | HMPREF9577_RS06065 | -
2-dehydro-3-deoxy-phosphogluconate aldolase | 4-hydroxy-2-oxoglutarate(2-) <=> glyoxylate + Pyruvate | cytosol | 4.1.2.14 | ((HMPREF9577_RS07515 or HMPREF9577_RS03960) and (HMPREF9577_RS03960 or HMPREF9577_RS07515)) or (HMPREF9577_RS07515 or HMPREF9577_RS03960) | -
gamma-glutamyl-gamma aminobutyric acid dehydrogenase | gamma-glutamyl-gamma-butyraldehyde + H2O + NADP+ <=> gamma-glutamyl-gamma aminobutyric acid + 2 H+ + NADPH | cytosol | 1.2.1.- | HMPREF9577_RS07770 or WP_002533260.1 | -
Gamma-glutamyl-gamma aminobutyric acid dehydrogenase, NAD | gamma-glutamyl-gamma-butyraldehyde + H2O + NAD+ <=> gamma-glutamyl-gamma aminobutyric acid + 2 H+ + NADH | cytosol | 1.2.1.- | HMPREF9577_RS07770 or WP_002533260.1 | -
methylthioadenosine nucleosidase | 5-Methylthioadenosine + H2O => 5-Methylthio-D-ribose + Adenine | cytosol | 3.2.2.16 | HMPREF9577_RS02760 and (HMPREF9577_RS02760 or WP_032499675.1) | -
Proline dehydrogenase (trans-4-Hydroxy-L-proline) | trans-4-hydroxy-L-proline + FAD <=> L-1-Pyrroline-3-hydroxy-5-carboxylate + FADH2 + H+ | cytosol | 1.5.99.8 | HMPREF9577_RS07780 or HMPREF9577_RS00725 | -
Succinylarginine dihydrolase | 2 H2O + 2 H+ + N2-Succinyl-L-arginine => CO2 + 2 Ammonium + N2-Succinyl-L-ornithine | cytosol | 2.6.1.69 | WP_002514114.1 or HMPREF9577_RS00595 | -

Subsystem: Arginine and proline metabolism